Pyrimidine synthesis in an organism or community that the file does not name
Subsystem of BC03_26 (blhansen/GEM_method_review), a genome-scale metabolic model of an organism or community that the file does not name. It holds 3 reactions and 2 genes.
The model file names no subsystems; reactions are grouped by the subsystem or pathway that their identifiers have in BiGG, VMH, KEGG or MetaCyc, so a group may be only a fragment of its pathway.

- dATP(4-) + dTDP(3-) <=> dADP(3-) + dTTP(4-) in the cytoplasm. RE0453, no gene assigned.
- dATP(4-) + dTDP(3-) <=> dADP(3-) + dTTP(4-) in the nucleus. RE0453, encoded by HGNC:7849 or HGNC:7850.
- dGTP + 2'-deoxyuridine <=> dGDP(2-) + dUMP(2-) + H+ in the cytoplasm. RE1530, no gene assigned.